Carbon fixation pathways in prokaryotes - Curtobacterium flaccumfaciens AGQB46
KEGG pathway cpoi00720
Organism: Curtobacterium flaccumfaciens AGQB46 (Prokaryotes > Bacteria > Actinomycetota > Curtobacterium)
Derived from the reference map by orthology, which does not show that the pathway is active here.
Only part of this genome's gene assignments is listed here.
Class: Metabolism > Energy metabolism

Carbon fixation is an important pathway for autotrophs living in various environments. Plants and cyanobacteria fix CO2 as organic compounds using solar energy mainly by the reductive pentose phosphate cycle (also called Calvin cycle, Calvin-Benson cycle, or Calvin-Benson-Bassham cycle). There are, at least, five additional carbon fixation pathways known to exist in autotrophic bacteria and archaea, which differ in reducing compounds, energy source, and oxygen sensitivity of enzymes. (i) The reductive citric acid cycle (Arnon-Buchanan cycle) is found in microaerophiles and anaerobes, such as green sulfur bacteria. In one complete turn of this cycle, four molecules of CO2 are fixed by the enzymes that are sensitive to oxygen, resulting in the production of one molecule of oxaloacetate, which is itself an intermediate of the cycle. (ii) The reductive acetyl-CoA pathway (Wood-Ljungdahl pathway) is found in strictly anaerobic bacteria and archaea (Proteobacteria, Planctomycetes, Spirochaetes, and Euryarchaeota), some of which are methane-forming. A bifunctional enzyme, carbon monoxide dehydrogenase/acetyl-CoA synthase, catalyzes the reactions from CO2 to CO and from CO2 to a methyl group, and then to generate acetyl-CoA. (iii) The 3-hydroxypropionate bicycle is found in some green non-sulphur bacteria of the family Chloroflexaceae. In one complete turn of this bicycle, three molecules of bicarbonate are converted into one molecule of pyruvate. In addition, this bicycle provides the secondary benefit of useful intermediates for biosynthesis: acetyl-CoA, glyoxylate, and succinyl-CoA. (iv) The hydroxypropionate-hydroxybutyrate cycle is found in aerobic Crenarchaeota, Acidianus, Metallosphaera, and Sulfolobales. Some of the intermediates and the carboxylation reactions are the same as in the 3-hydroxypropionate bicycle. One complete turn of this cycle generates two molecules of acetyl-CoA, one of which is reutilized in the the cycle and the other is removed for cell material biosynthesis. (v) The dicarboxylate-hydroxybutyrate cycle was named after its intermediates: succinate (a kind of dicarboxylate) and hydroxybutyrate. This cycle has been found only in Ignicoccus hospitals, a strictly anaerobic hyperthermophilic archaea. Recent genome study suggests that this cycle may exist in Desulfurococcales (to which Ignicoccus belongs) and Thermoproteales (a taxon close to the origin of archaea). The first half of the cycle, from acetyl-CoA to succinate-CoA, corresponds to the reductive citric acid cycle and the latter half of the cycle, from succinate-CoA to two molecules of acetyl-CoA, corresponds to the hydroxypropionate-hydroxybutyrate cycle.

Reactions
Succinate <=> Fumarate. Quinone + Succinate <=> Hydroquinone + Fumarate (R02164, EC 1.3.5.1). Catalysed by succinate dehydrogenase flavoprotein subunit: sdhA (OE229_14195); succinate dehydrogenase cytochrome b subunit: sdhC (OE229_14185); succinate dehydrogenase membrane anchor subunit: sdhD (OE229_14190).
Phosphoenolpyruvate => Oxaloacetate. Orthophosphate + Oxaloacetate <=> H2O + Phosphoenolpyruvate + CO2 (R00345, EC 4.1.1.31). Catalysed by phosphoenolpyruvate carboxylase: OE229_10720.
Succinate => Succinyl-CoA. ATP + Succinate + CoA <=> ADP + Orthophosphate + Succinyl-CoA (R00405, EC 6.2.1.5). Catalysed by succinyl-CoA synthetase alpha subunit: sucD (OE229_01030); succinyl-CoA synthetase beta subunit: sucC (OE229_01035).
Isocitrate => cis-Aconitate. Isocitrate <=> cis-Aconitate + H2O (R01900, EC 4.2.1.3). Catalysed by aconitate hydratase A / 2-methylisocitrate dehydratase: acnA (OE229_10920).
cis-Aconitate => Citrate. Citrate <=> cis-Aconitate + H2O (R01325, EC 4.2.1.3). Catalysed by aconitate hydratase A / 2-methylisocitrate dehydratase: acnA.
Acetyl-CoA <=> Acetyl phosphate. Acetyl-CoA + Orthophosphate <=> CoA + Acetyl phosphate (R00230, EC 2.3.1.8). Catalysed by phosphate acetyltransferase: pta (OE229_14570).

Modules complete in this genome
Phosphate acetyltransferase-acetate kinase pathway, acetyl-CoA => acetate (M00579)
